Methionine and cysteine metabolism in Lactobacillus gasseri ATCC 33323
Subsystem of AGORA2 Lactobacillus gasseri ATCC 33323, a genome-scale metabolic model of Lactobacillus gasseri ATCC 33323, version 2.01. It holds 4 reactions and 4 genes.
Reactions are grouped by the subsystem they have in other AGORA2 strains.

1. S-adenosylhomocysteine nucleosidase reversible (AHCYSNS_r), EC 3.2.2.9
   S-Adenosyl-L-homocysteine + H2O ⇌ Adenine + S-Ribosyl-L-homocysteine  (cytoplasm)
   Genes: 324831.17.peg.1188 and 324831.17.peg.1188

2. S-ribosylhomocysteine cleavage enzyme (RHCCE), EC 4.4.1.21
   S-Ribosyl-L-homocysteine → 4,5-dihydroxy-2,3-pentanedione + L-homocysteine  (cytoplasm)
   Genes: 324831.17.peg.1606

3. L-methionine-S-oxide reductase, reversible (METSOXR1r), EC 1.8.4.13, 1.8.4.14
   L-Methionine Sulfoxide + Reduced thioredoxin ⇌ H2O + L-methionine + Oxidized thioredoxin  (cytoplasm)
   Genes: 324831.17.peg.1119

4. Methionine Adenosyltransferase (METAT), EC 2.5.1.6
   ATP + H2O + L-methionine → S-Adenosyl-L-methionine + phosphate + Diphosphate  (cytoplasm)
   Genes: 324831.17.peg.445